A KEGG organism pathway
Organism: Sphingobium sp. YG1 (Prokaryotes > Bacteria > Alphaproteobacteria > Sphingobium) (part 1 of 3)
Projected from a reference pathway through KEGG orthologs, so not all of it need apply to this organism.

## Reaction sequence 1
1. Pyruvate <=> (S)-2-Acetolactate. (S)-2-Acetolactate + CO2 <=> 2 Pyruvate (R00226, EC 2.2.1.6). Catalysed by acetolactate synthase I/II/III large subunit: YGS_C1P0602, YGS_C1P2762, YGS_C3P0030; acetolactate synthase I/III small subunit: YGS_C1P0600.
2. (S)-2-Acetolactate <=> 3-Hydroxy-3-methyl-2-oxobutanoic acid (R05071, EC 1.1.1.86). Catalysed by ketol-acid reductoisomerase: YGS_C1P0599.
3. 3-Hydroxy-3-methyl-2-oxobutanoic acid <=> (R)-2,3-Dihydroxy-3-methylbutanoate. (R)-2,3-Dihydroxy-3-methylbutanoate + NADP+ <=> 3-Hydroxy-3-methyl-2-oxobutanoic acid + NADPH + H+ (R04440, EC 1.1.1.86). Catalysed by ketol-acid reductoisomerase: YGS_C1P0599.
  Alternative to steps 2-3: (S)-2-Acetolactate => (R)-2,3-Dihydroxy-3-methylbutanoate. (R)-2,3-Dihydroxy-3-methylbutanoate + NADP+ <=> (S)-2-Acetolactate + NADPH + H+ (R04439, EC 1.1.1.86). Catalysed by ketol-acid reductoisomerase: YGS_C1P0599.
4. (R)-2,3-Dihydroxy-3-methylbutanoate <=> 3-Methyl-2-oxobutanoic acid. (R)-2,3-Dihydroxy-3-methylbutanoate <=> 3-Methyl-2-oxobutanoic acid + H2O (R04441, EC 4.2.1.9). Catalysed by dihydroxy-acid dehydratase: YGS_C1P1814.
5. 3-Methyl-2-oxobutanoic acid <=> L-Valine. L-Valine + 2-Oxoglutarate <=> 3-Methyl-2-oxobutanoic acid + L-Glutamate (R01214, EC 2.6.1.42). Catalysed by branched-chain amino acid aminotransferase: YGS_C1P2245.
6. New starting compound: 2-Oxobutanoate <=> (S)-2-Aceto-2-hydroxybutanoate. Pyruvate + 2-Oxobutanoate <=> (S)-2-Aceto-2-hydroxybutanoate + CO2 (R08648, EC 2.2.1.6). Catalysed by acetolactate synthase I/II/III large subunit: YGS_C1P0602, YGS_C1P2762, YGS_C3P0030; acetolactate synthase I/III small subunit: YGS_C1P0600.
7. (S)-2-Aceto-2-hydroxybutanoate <=> (R)-3-Hydroxy-3-methyl-2-oxopentanoate (R05069, EC 1.1.1.86). Catalysed by ketol-acid reductoisomerase: YGS_C1P0599.
8. (R)-3-Hydroxy-3-methyl-2-oxopentanoate <=> (R)-2,3-Dihydroxy-3-methylpentanoate. (R)-2,3-Dihydroxy-3-methylpentanoate + NADP+ <=> (R)-3-Hydroxy-3-methyl-2-oxopentanoate + NADPH + H+ (R05068, EC 1.1.1.86). Catalysed by ketol-acid reductoisomerase: YGS_C1P0599.
9. (R)-2,3-Dihydroxy-3-methylpentanoate <=> (S)-3-Methyl-2-oxopentanoic acid. (R)-2,3-Dihydroxy-3-methylpentanoate <=> (S)-3-Methyl-2-oxopentanoic acid + H2O (R05070, EC 4.2.1.9). Catalysed by dihydroxy-acid dehydratase: YGS_C1P1814.
10. (S)-3-Methyl-2-oxopentanoic acid <=> L-Isoleucine. L-Isoleucine + 2-Oxoglutarate <=> (S)-3-Methyl-2-oxopentanoic acid + L-Glutamate (R02199, EC 2.6.1.42). Catalysed by branched-chain amino acid aminotransferase: YGS_C1P2245.

## Reaction sequence 2
1. 5-Phospho-alpha-D-ribose 1-diphosphate <=> 1-(5-Phospho-D-ribosyl)-ATP. 1-(5-Phospho-D-ribosyl)-ATP + Diphosphate <=> ATP + 5-Phospho-alpha-D-ribose 1-diphosphate (R01071, EC 2.4.2.17). Catalysed by ATP phosphoribosyltransferase: YGS_C1P2435.
2. 1-(5-Phospho-D-ribosyl)-ATP <=> Phosphoribosyl-AMP. 1-(5-Phospho-D-ribosyl)-ATP + H2O <=> Phosphoribosyl-AMP + Diphosphate (R04035, EC 3.6.1.31). Catalysed by phosphoribosyl-ATP pyrophosphohydrolase: YGS_C1P3057.
3. Phosphoribosyl-AMP <=> 5-(5-Phospho-D-ribosylaminoformimino)-1-(5-phosphoribosyl)-imidazole-4-carboxamide. Phosphoribosyl-AMP + H2O <=> 5-(5-Phospho-D-ribosylaminoformimino)-1-(5-phosphoribosyl)-imidazole-4-carboxamide (R04037, EC 3.5.4.19). Catalysed by phosphoribosyl-AMP cyclohydrolase: YGS_C1P0655.
4. 5-(5-Phospho-D-ribosylaminoformimino)-1-(5-phosphoribosyl)-imidazole-4-carboxamide <=> N-(5'-Phospho-D-1'-ribulosylformimino)-5-amino-1-(5''-phospho-D-ribosyl)-4-imidazolecarboxamide (R04640, EC 5.3.1.16). Catalysed by phosphoribosylformimino-5-aminoimidazole carboxamide ribotide isomerase: YGS_C1P3060.
5. N-(5'-Phospho-D-1'-ribulosylformimino)-5-amino-1-(5''-phospho-D-ribosyl)-4-imidazolecarboxamide <=> D-erythro-1-(Imidazol-4-yl)glycerol 3-phosphate. N-(5'-Phospho-D-1'-ribulosylformimino)-5-amino-1-(5''-phospho-D-ribosyl)-4-imidazolecarboxamide + L-Glutamine <=> D-erythro-1-(Imidazol-4-yl)glycerol 3-phosphate + 1-(5'-Phosphoribosyl)-5-amino-4-imidazolecarboxamide + L-Glutamate (R04558, EC 4.3.2.10). Catalysed by imidazole glycerol-phosphate synthase subunit HisF: YGS_C1P3059; imidazole glycerol-phosphate synthase subunit HisH: YGS_C1P3061.
6. D-erythro-1-(Imidazol-4-yl)glycerol 3-phosphate <=> 3-(Imidazol-4-yl)-2-oxopropyl phosphate. D-erythro-1-(Imidazol-4-yl)glycerol 3-phosphate <=> 3-(Imidazol-4-yl)-2-oxopropyl phosphate + H2O (R03457, EC 4.2.1.19). Catalysed by imidazoleglycerol-phosphate dehydratase: YGS_C1P3063.
7. 3-(Imidazol-4-yl)-2-oxopropyl phosphate <=> L-Histidinol phosphate. L-Histidinol phosphate + 2-Oxoglutarate <=> 3-(Imidazol-4-yl)-2-oxopropyl phosphate + L-Glutamate (R03243, EC 2.6.1.9). Catalysed by histidinol-phosphate aminotransferase: YGS_C1P0075, YGS_C1P0076, YGS_C1P1752, YGS_C1P1985, YGS_C1P2274.
8. L-Histidinol phosphate <=> L-Histidinol. L-Histidinol phosphate + H2O <=> L-Histidinol + Orthophosphate (R03013, EC 3.1.3.15). Catalysed by histidinol-phosphatase: YGS_C1P2491.
9. L-Histidinol <=> L-Histidinal. L-Histidinol + NAD+ <=> L-Histidinal + NADH + H+ (R03012, EC 1.1.1.23). Catalysed by histidinol dehydrogenase: YGS_C1P2434.
10. L-Histidinal <=> L-Histidine. L-Histidinal + H2O + NAD+ <=> L-Histidine + NADH + H+ (R01163, EC 1.1.1.23). Catalysed by histidinol dehydrogenase: YGS_C1P2434.

## Reaction sequence 3
1. Phosphoenolpyruvate + D-Erythrose 4-phosphate <=> 2-Dehydro-3-deoxy-D-arabino-heptonate 7-phosphate. Phosphoenolpyruvate + D-Erythrose 4-phosphate + H2O <=> 2-Dehydro-3-deoxy-D-arabino-heptonate 7-phosphate + Orthophosphate (R01826, EC 2.5.1.54). Catalysed by 3-deoxy-7-phosphoheptulonate synthase: YGS_C1P3218.
2. 2-Dehydro-3-deoxy-D-arabino-heptonate 7-phosphate <=> 3-Dehydroquinate. 2-Dehydro-3-deoxy-D-arabino-heptonate 7-phosphate <=> 3-Dehydroquinate + Orthophosphate (R03083, EC 4.2.3.4). Catalysed by 3-dehydroquinate synthase: YGS_C1P1576.
3. 3-Dehydroquinate <=> 3-Dehydroshikimate. 3-Dehydroquinate <=> 3-Dehydroshikimate + H2O (R03084, EC 4.2.1.10). Catalysed by 3-dehydroquinate dehydratase II: YGS_C1P0027, YGS_C2P1154.
4. 3-Dehydroshikimate <=> Shikimate. Shikimate + NADP+ <=> 3-Dehydroshikimate + NADPH + H+ (R02413, EC 1.1.1.25). Catalysed by shikimate dehydrogenase: YGS_C1P2579.
5. Shikimate <=> Shikimate 3-phosphate. ATP + Shikimate <=> ADP + Shikimate 3-phosphate (R02412, EC 2.7.1.71). Catalysed by shikimate kinase: YGS_C1P1575.
6. Shikimate 3-phosphate <=> 5-O-(1-Carboxyvinyl)-3-phosphoshikimate. Phosphoenolpyruvate + Shikimate 3-phosphate <=> Orthophosphate + 5-O-(1-Carboxyvinyl)-3-phosphoshikimate (R03460, EC 2.5.1.19). Catalysed by 3-phosphoshikimate 1-carboxyvinyltransferase: YGS_C1P0674.
7. 5-O-(1-Carboxyvinyl)-3-phosphoshikimate <=> Chorismate. 5-O-(1-Carboxyvinyl)-3-phosphoshikimate <=> Chorismate + Orthophosphate (R01714, EC 4.2.3.5). Catalysed by chorismate synthase: YGS_C1P3007.

## Reaction sequence 4
1. Chorismate <=> Anthranilate. Chorismate + Ammonia <=> Anthranilate + Pyruvate + H2O (R00985, EC 4.1.3.27). Catalysed by anthranilate synthase component I: YGS_C1P1547; anthranilate synthase component II: YGS_C1P1197. Alternatively: Chorismate + L-Glutamine <=> Anthranilate + Pyruvate + L-Glutamate (R00986, EC 4.1.3.27). Catalysed by anthranilate synthase component I: YGS_C1P1547; anthranilate synthase component II: YGS_C1P1197.
2. Anthranilate <=> N-(5-Phospho-D-ribosyl)anthranilate. N-(5-Phospho-D-ribosyl)anthranilate + Diphosphate <=> Anthranilate + 5-Phospho-alpha-D-ribose 1-diphosphate (R01073, EC 2.4.2.18). Catalysed by anthranilate phosphoribosyltransferase: YGS_C1P1199.
3. N-(5-Phospho-D-ribosyl)anthranilate <=> 1-(2-Carboxyphenylamino)-1-deoxy-D-ribulose 5-phosphate (R03509, EC 5.3.1.24). Catalysed by phosphoribosylanthranilate isomerase: YGS_C1P0690.
4. 1-(2-Carboxyphenylamino)-1-deoxy-D-ribulose 5-phosphate <=> Indoleglycerol phosphate. 1-(2-Carboxyphenylamino)-1-deoxy-D-ribulose 5-phosphate <=> Indoleglycerol phosphate + CO2 + H2O (R03508, EC 4.1.1.48). Catalysed by indole-3-glycerol phosphate synthase: YGS_C1P1200.
5. Indoleglycerol phosphate <=> L-Tryptophan. L-Serine + Indoleglycerol phosphate <=> L-Tryptophan + D-Glyceraldehyde 3-phosphate + H2O (R02722, EC 4.2.1.20). Catalysed by tryptophan synthase alpha chain: YGS_C1P0688; tryptophan synthase beta chain: YGS_C1P0689.

## Reaction sequence 5
1. Acetyl-CoA + Oxaloacetate <=> Citrate. Citrate + CoA <=> Acetyl-CoA + H2O + Oxaloacetate (R00351, EC 2.3.3.1). Catalysed by citrate synthase: YGS_C1P1206.
2. Citrate <=> cis-Aconitate. Citrate <=> cis-Aconitate + H2O (R01325, EC 4.2.1.3). Catalysed by aconitate hydratase: YGS_C1P1486; aconitate hydratase 2 / 2-methylisocitrate dehydratase: YGS_C1P1487.
3. cis-Aconitate <=> Isocitrate. Isocitrate <=> cis-Aconitate + H2O (R01900, EC 4.2.1.3). Catalysed by aconitate hydratase: YGS_C1P1486; aconitate hydratase 2 / 2-methylisocitrate dehydratase: YGS_C1P1487.
4. Isocitrate <=> Glyoxylate. Isocitrate <=> Succinate + Glyoxylate (R00479, EC 4.1.3.1). Catalysed by isocitrate/methylisocitrate lyase: YGS_C1P1906.
5. Acetyl-CoA + Glyoxylate <=> (S)-Malate. (S)-Malate + CoA <=> Acetyl-CoA + H2O + Glyoxylate (R00472, EC 2.3.3.9). Catalysed by malate synthase: YGS_C1P0664.
6. (S)-Malate <=> Oxaloacetate. (S)-Malate + NAD+ <=> Oxaloacetate + NADH + H+ (R00342, EC 1.1.1.37). Catalysed by malate dehydrogenase: YGS_C1P0316.

## Reaction sequence 6
1. L-Aspartate <=> 4-Phospho-L-aspartate. ATP + L-Aspartate <=> ADP + 4-Phospho-L-aspartate (R00480, EC 2.7.2.4). Catalysed by aspartate kinase: YGS_C1P0061.
2. 4-Phospho-L-aspartate <=> L-Aspartate 4-semialdehyde. L-Aspartate 4-semialdehyde + Orthophosphate + NADP+ <=> 4-Phospho-L-aspartate + NADPH + H+ (R02291, EC 1.2.1.11). Catalysed by aspartate-semialdehyde dehydrogenase: YGS_C1P1111.
3. L-Aspartate 4-semialdehyde <=> L-Homoserine. L-Homoserine + NAD+ <=> L-Aspartate 4-semialdehyde + NADH + H+ (R01773, EC 1.1.1.3). Catalysed by homoserine dehydrogenase: YGS_C1P2894. Alternatively: L-Homoserine + NADP+ <=> L-Aspartate 4-semialdehyde + NADPH + H+ (R01775, EC 1.1.1.3). Catalysed by homoserine dehydrogenase: YGS_C1P2894.
4. L-Homoserine <=> O-Phospho-L-homoserine. ATP + L-Homoserine <=> ADP + O-Phospho-L-homoserine (R01771, EC 2.7.1.39). Catalysed by homoserine kinase type II: YGS_C1P1743.
5. O-Phospho-L-homoserine <=> L-Threonine. O-Phospho-L-homoserine + H2O <=> L-Threonine + Orthophosphate (R01466, EC 4.2.3.1). Catalysed by threonine synthase: YGS_C1P1887, YGS_C1P2820.

## Reaction sequence 7 (genes listed for only part of it)
1. Geranylgeranyl diphosphate <=> Prephytoene diphosphate. 2 Geranylgeranyl diphosphate <=> Diphosphate + Prephytoene diphosphate (R02065, EC 2.5.1.32). Catalysed by 15-cis-phytoene synthase: YGS_C1P2103.
2. Prephytoene diphosphate <=> 15-cis-Phytoene. Prephytoene diphosphate <=> Diphosphate + 15-cis-Phytoene (R04218, EC 2.5.1.32). Catalysed by 15-cis-phytoene synthase: YGS_C1P2103.
3. 15-cis-Phytoene <=> 15,9'-dicis-Phytofluene. Reaction R09653. No gene is listed for this step.
4. 15,9'-dicis-Phytofluene <=> 9,15,9'-tricis-zeta-Carotene. Reaction R09654. No gene is listed for this step.
5. 9,15,9'-tricis-zeta-Carotene <=> 9,9'-dicis-zeta-Carotene. Reaction R09655. No gene is listed for this step.
6. 9,9'-dicis-zeta-Carotene <=> 7,9,9'-tricis-Neurosporene. Reaction R09656. No gene is listed for this step.
7. 7,9,9'-tricis-Neurosporene <=> 7,9,7',9'-tetracis-Lycopene. Reaction R09658. No gene is listed for this step.
8. 7,9,7',9'-tetracis-Lycopene <=> Lycopene. Reaction R07512. No gene is listed for this step.
9. From the product of step 2: 15-cis-Phytoene <=> all-trans-Phytofluene. 15-cis-Phytoene + Acceptor <=> all-trans-Phytofluene + Reduced acceptor (R09692, EC 1.3.99.28, 1.3.99.29, 1.3.99.31). Catalysed by phytoene desaturase: YGS_C1P2105.
10. all-trans-Phytofluene <=> all-trans-zeta-Carotene. all-trans-Phytofluene + Acceptor <=> all-trans-zeta-Carotene + Reduced acceptor (R04787, EC 1.3.99.28, 1.3.99.29, 1.3.99.31). Catalysed by phytoene desaturase: YGS_C1P2105.
11. all-trans-zeta-Carotene <=> all-trans-Neurosporene. all-trans-zeta-Carotene + Reduced acceptor + Oxygen <=> all-trans-Neurosporene + 2 H2O + Acceptor (R04798, EC 1.3.99.26, 1.3.99.28, 1.3.99.31). Catalysed by phytoene desaturase: YGS_C1P2105.
12. all-trans-Neurosporene <=> Lycopene. all-trans-Neurosporene + Reduced acceptor + Oxygen <=> Lycopene + Acceptor + 2 H2O (R04800, EC 1.3.99.26, 1.3.99.31). Catalysed by phytoene desaturase: YGS_C1P2105.

## Reaction sequence 8
1. D-Glucose 1-phosphate <=> ADP-glucose. ATP + D-Glucose 1-phosphate <=> Diphosphate + ADP-glucose (R00948, EC 2.7.7.27). Catalysed by glucose-1-phosphate adenylyltransferase: YGS_C1P0622.
2. ADP-glucose <=> Amylose. ADP-glucose + Amylose <=> ADP + Amylose (R02421, EC 2.4.1.21). Catalysed by starch synthase: YGS_C1P0623.
3. Amylose <=> Starch (R02110, EC 2.4.1.18). Catalysed by 1,4-alpha-glucan branching enzyme: YGS_C1P0621.
4. Starch <=> Maltodextrin. Starch + n H2O <=> (n+1) Maltodextrin (R11261, EC 3.2.1.68). Catalysed by isoamylase: YGS_C2P0846.
5. Maltodextrin <=> 1-alpha-D-[(1->4)-alpha-D-Glucosyl](n-1)-alpha-D-glucopyranoside (R01824, EC 5.4.99.15). Catalysed by (1->4)-alpha-D-glucan 1-alpha-D-glucosylmutase: YGS_C2P0843.
6. 1-alpha-D-[(1->4)-alpha-D-Glucosyl](n-1)-alpha-D-glucopyranoside <=> alpha,alpha-Trehalose. 1-alpha-D-[(1->4)-alpha-D-Glucosyl](n-1)-alpha-D-glucopyranoside + H2O <=> alpha,alpha-Trehalose + Maltodextrin (R11256, EC 3.2.1.141). Catalysed by maltooligosyltrehalose trehalohydrolase: YGS_C2P0845.

## Reaction sequence 9
1. 3-Methyl-2-oxobutanoic acid + Acetyl-CoA <=> alpha-Isopropylmalate. alpha-Isopropylmalate + CoA <=> Acetyl-CoA + 3-Methyl-2-oxobutanoic acid + H2O (R01213, EC 2.3.3.13). Catalysed by 2-isopropylmalate synthase: YGS_C1P0596.
2. alpha-Isopropylmalate <=> (2R,3S)-3-Isopropylmalate. alpha-Isopropylmalate <=> 2-Isopropylmaleate + H2O (R03968, EC 4.2.1.33). Catalysed by 3-isopropylmalate/(R)-2-methylmalate dehydratase large subunit: YGS_C1P1903; 3-isopropylmalate/(R)-2-methylmalate dehydratase small subunit: YGS_C1P1901. Then: (2R,3S)-3-Isopropylmalate <=> 2-Isopropylmaleate + H2O (R04001, EC 4.2.1.33). Catalysed by 3-isopropylmalate/(R)-2-methylmalate dehydratase large subunit: YGS_C1P1903; 3-isopropylmalate/(R)-2-methylmalate dehydratase small subunit: YGS_C1P1901.
3. (2R,3S)-3-Isopropylmalate => 4-Methyl-2-oxopentanoate. (2R,3S)-3-Isopropylmalate + NAD+ <=> (2S)-2-Isopropyl-3-oxosuccinate + NADH + H+ (R04426, EC 1.1.1.85). Catalysed by 3-isopropylmalate dehydrogenase: YGS_C1P0887. Then: 4-Methyl-2-oxopentanoate + CO2 <=> (2S)-2-Isopropyl-3-oxosuccinate (R01652). Non-enzymatic.

## Reaction sequence 10
1. D-Glucose 1-phosphate <=> dTDP-glucose. dTTP + D-Glucose 1-phosphate <=> Diphosphate + dTDP-glucose (R02328, EC 2.7.7.24). Catalysed by glucose-1-phosphate thymidylyltransferase: YGS_C4P0029.
2. dTDP-glucose <=> dTDP-4-oxo-6-deoxy-D-glucose. dTDP-glucose <=> dTDP-4-oxo-6-deoxy-D-glucose + H2O (R06513, EC 4.2.1.46). Catalysed by dTDP-glucose 4,6-dehydratase: YGS_C4P0027.
3. dTDP-4-oxo-6-deoxy-D-glucose <=> dTDP-4-dehydro-beta-L-rhamnose (R06514, EC 5.1.3.13). Catalysed by dTDP-4-dehydrorhamnose 3,5-epimerase: YGS_C4P0026.
4. dTDP-4-dehydro-beta-L-rhamnose <=> dTDP-L-rhamnose. dTDP-L-rhamnose + NADP+ <=> dTDP-4-dehydro-beta-L-rhamnose + NADPH + H+ (R02777, EC 1.1.1.133). Catalysed by dTDP-4-dehydrorhamnose reductase: YGS_C4P0028.

## Reaction sequence 11
1. Lycopene <=> gamma-Carotene (R05341, EC 5.5.1.19). Catalysed by lycopene beta-cyclase: YGS_C1P2106.
2. gamma-Carotene <=> beta-Carotene (R03824, EC 5.5.1.19). Catalysed by lycopene beta-cyclase: YGS_C1P2106.
3. beta-Carotene <=> beta-Cryptoxanthin. beta-Carotene + 2 Reduced ferredoxin + H+ + Oxygen <=> beta-Cryptoxanthin + 2 Oxidized ferredoxin + H2O (R07558, EC 1.14.15.24). Catalysed by beta-carotene 3-hydroxylase: YGS_C1P3022.
4. beta-Cryptoxanthin <=> Zeaxanthin. beta-Cryptoxanthin + 2 Reduced ferredoxin + H+ + Oxygen <=> Zeaxanthin + 2 Oxidized ferredoxin + H2O (R07559, EC 1.14.15.24). Catalysed by beta-carotene 3-hydroxylase: YGS_C1P3022.

## Reaction sequence 12
1. L-Serine <=> O-Acetyl-L-serine. L-Serine + Acetyl-CoA <=> O-Acetyl-L-serine + CoA (R00586, EC 2.3.1.30). Catalysed by serine O-acetyltransferase: YGS_C1P0331, YGS_C1P1435, YGS_C1P1764.
2. O-Acetyl-L-serine + Hydrogen sulfide <=> L-Cysteine. O-Acetyl-L-serine + Hydrogen sulfide <=> L-Cysteine + Acetate (R00897, EC 2.5.1.47). Catalysed by cysteine synthase: YGS_C1P1730, YGS_C1P1851.

## Reaction sequence 13 (genes listed for only part of it)
1. GTP <=> 2,5-Diamino-6-(5-phospho-D-ribosylamino)pyrimidin-4(3H)-one. GTP + 4 H2O <=> Formate + 2,5-Diamino-6-(5-phospho-D-ribosylamino)pyrimidin-4(3H)-one + 2 Orthophosphate (R00425, EC 3.5.4.25). Catalysed by GTP cyclohydrolase II: YGS_C1P2563; 3,4-dihydroxy 2-butanone 4-phosphate synthase / GTP cyclohydrolase II: YGS_C1P2448.
2. 2,5-Diamino-6-(5-phospho-D-ribosylamino)pyrimidin-4(3H)-one <=> 5-Amino-6-(5'-phosphoribosylamino)uracil. 2,5-Diamino-6-(5-phospho-D-ribosylamino)pyrimidin-4(3H)-one + H2O <=> 5-Amino-6-(5'-phosphoribosylamino)uracil + Ammonia (R03459, EC 3.5.4.26). Catalysed by diaminohydroxyphosphoribosylaminopyrimidine deaminase / 5-amino-6-(5-phosphoribosylamino)uracil reductase: YGS_C1P2446.
3. 5-Amino-6-(5'-phosphoribosylamino)uracil <=> 5-Amino-6-(5'-phospho-D-ribitylamino)uracil. 5-Amino-6-(5'-phospho-D-ribitylamino)uracil + NADP+ <=> 5-Amino-6-(5'-phosphoribosylamino)uracil + NADPH + H+ (R03458, EC 1.1.1.193). Catalysed by diaminohydroxyphosphoribosylaminopyrimidine deaminase / 5-amino-6-(5-phosphoribosylamino)uracil reductase: YGS_C1P2446.
4. 5-Amino-6-(5'-phospho-D-ribitylamino)uracil <=> 5-Amino-6-(1-D-ribitylamino)uracil. Reaction R07280. No gene is listed for this step.
5. New starting compound: D-Ribulose 5-phosphate <=> L-3,4-Dihydroxybutan-2-one 4-phosphate. D-Ribulose 5-phosphate <=> L-3,4-Dihydroxybutan-2-one 4-phosphate + Formate (R07281, EC 4.1.99.12). Catalysed by 3,4-dihydroxy 2-butanone 4-phosphate synthase / GTP cyclohydrolase II: YGS_C1P2448.
6. 5-Amino-6-(1-D-ribitylamino)uracil + L-3,4-Dihydroxybutan-2-one 4-phosphate <=> 6,7-Dimethyl-8-(D-ribityl)lumazine. 5-Amino-6-(1-D-ribitylamino)uracil + L-3,4-Dihydroxybutan-2-one 4-phosphate <=> 6,7-Dimethyl-8-(D-ribityl)lumazine + 2 H2O + Orthophosphate (R04457, EC 2.5.1.78). Catalysed by 6,7-dimethyl-8-ribityllumazine synthase: YGS_C1P2449.
7. 6,7-Dimethyl-8-(D-ribityl)lumazine <=> Riboflavin. 2 6,7-Dimethyl-8-(D-ribityl)lumazine <=> Riboflavin + 5-Amino-6-(1-D-ribitylamino)uracil (R00066, EC 2.5.1.9). Catalysed by riboflavin synthase: YGS_C1P2447.
8. Riboflavin <=> FMN. ATP + Riboflavin <=> ADP + FMN (R00549, EC 2.7.1.26). Catalysed by riboflavin kinase / FMN adenylyltransferase: YGS_C1P1459.
9. FMN <=> FAD. ATP + FMN <=> Diphosphate + FAD (R00161, EC 2.7.7.2). Catalysed by riboflavin kinase / FMN adenylyltransferase: YGS_C1P1459.

## Reaction sequence 14 (genes listed for only part of it)
1. L-Glutamate <=> L-Glutamyl-tRNA(Glu). tRNA(Glu) + L-Glutamate + ATP <=> L-Glutamyl-tRNA(Glu) + Diphosphate + AMP (R05578, EC 6.1.1.17). Catalysed by glutamyl-tRNA synthetase: YGS_C1P1205, YGS_C1P2486.
2. L-Glutamyl-tRNA(Glu) <=> (S)-4-Amino-5-oxopentanoate. Reaction R04109. No gene is listed for this step.
3. (S)-4-Amino-5-oxopentanoate <=> 5-Aminolevulinate. Reaction R02272. No gene is listed for this step.
4. 5-Aminolevulinate <=> Porphobilinogen. 2 5-Aminolevulinate <=> Porphobilinogen + 2 H2O (R00036, EC 4.2.1.24). Catalysed by porphobilinogen synthase: YGS_C1P0410.
5. Porphobilinogen <=> Hydroxymethylbilane. 4 Porphobilinogen + H2O <=> Hydroxymethylbilane + 4 Ammonia (R00084, EC 2.5.1.61). Catalysed by hydroxymethylbilane synthase: YGS_C1P2482.
6. Hydroxymethylbilane <=> Uroporphyrinogen III. Hydroxymethylbilane <=> Uroporphyrinogen III + H2O (R03165, EC 4.2.1.75). Catalysed by uroporphyrinogen-III synthase: YGS_C1P2483.
7. Uroporphyrinogen III <=> Coproporphyrinogen III. Uroporphyrinogen III <=> Coproporphyrinogen III + 4 CO2 (R03197, EC 4.1.1.37). Catalysed by uroporphyrinogen decarboxylase: YGS_C1P2576.
8. Coproporphyrinogen III <=> Protoporphyrinogen IX. Coproporphyrinogen III + Oxygen <=> Protoporphyrinogen IX + 2 CO2 + 2 H2O (R03220, EC 1.3.3.3). Catalysed by coproporphyrinogen III oxidase: YGS_C1P3202. Alternatively: Coproporphyrinogen III + 2 S-Adenosyl-L-methionine <=> Protoporphyrinogen IX + 2 CO2 + 2 L-Methionine + 2 5'-Deoxyadenosine (R06895, EC 1.3.98.3). Catalysed by oxygen-independent coproporphyrinogen III oxidase: YGS_C2P0764.
9. Protoporphyrinogen IX => Protoporphyrin. Reaction R03222 or R09489 or R12605. No gene is listed for this step.
10. Protoporphyrin <=> Heme. Protoporphyrin + Fe2+ <=> Heme + 2 H+ (R00310, EC 4.98.1.1). Catalysed by protoporphyrin/coproporphyrin ferrochelatase: YGS_C1P1840.

## Reaction sequence 15 (genes listed for only part of it)
1. D-Glyceraldehyde 3-phosphate + Pyruvate <=> 1-Deoxy-D-xylulose 5-phosphate. Pyruvate + D-Glyceraldehyde 3-phosphate <=> 1-Deoxy-D-xylulose 5-phosphate + CO2 (R05636, EC 2.2.1.7). Catalysed by 1-deoxy-D-xylulose-5-phosphate synthase: YGS_C1P1454.
2. 1-Deoxy-D-xylulose 5-phosphate <=> 2-C-Methyl-D-erythritol 4-phosphate. 2-C-Methyl-D-erythritol 4-phosphate + NADP+ <=> 1-Deoxy-D-xylulose 5-phosphate + NADPH + H+ (R05688, EC 1.1.1.267). Catalysed by 1-deoxy-D-xylulose-5-phosphate reductoisomerase: YGS_C1P1585.
3. 2-C-Methyl-D-erythritol 4-phosphate <=> 4-(Cytidine 5'-diphospho)-2-C-methyl-D-erythritol. 2-C-Methyl-D-erythritol 4-phosphate + CTP <=> 4-(Cytidine 5'-diphospho)-2-C-methyl-D-erythritol + Diphosphate (R05633, EC 2.7.7.60). Catalysed by 2-C-methyl-D-erythritol 4-phosphate cytidylyltransferase / 2-C-methyl-D-erythritol 2,4-cyclodiphosphate synthase: YGS_C1P1153.
4. 4-(Cytidine 5'-diphospho)-2-C-methyl-D-erythritol <=> 2-Phospho-4-(cytidine 5'-diphospho)-2-C-methyl-D-erythritol. 4-(Cytidine 5'-diphospho)-2-C-methyl-D-erythritol + ATP <=> 2-Phospho-4-(cytidine 5'-diphospho)-2-C-methyl-D-erythritol + ADP (R05634, EC 2.7.1.148). Catalysed by 4-diphosphocytidyl-2-C-methyl-D-erythritol kinase: YGS_C1P1060.
5. 2-Phospho-4-(cytidine 5'-diphospho)-2-C-methyl-D-erythritol <=> 2-C-Methyl-D-erythritol 2,4-cyclodiphosphate. 2-Phospho-4-(cytidine 5'-diphospho)-2-C-methyl-D-erythritol <=> 2-C-Methyl-D-erythritol 2,4-cyclodiphosphate + CMP (R05637, EC 4.6.1.12). Catalysed by 2-C-methyl-D-erythritol 4-phosphate cytidylyltransferase / 2-C-methyl-D-erythritol 2,4-cyclodiphosphate synthase: YGS_C1P1153.
6. 2-C-Methyl-D-erythritol 2,4-cyclodiphosphate <=> 1-Hydroxy-2-methyl-2-butenyl 4-diphosphate. 2-C-Methyl-D-erythritol 2,4-cyclodiphosphate + 2 Reduced ferredoxin <=> 1-Hydroxy-2-methyl-2-butenyl 4-diphosphate + H2O + 2 Oxidized ferredoxin (R08689, EC 1.17.7.1). Catalysed by (E)-4-hydroxy-3-methylbut-2-enyl-diphosphate synthase: YGS_C1P2569. Alternatively: 1-Hydroxy-2-methyl-2-butenyl 4-diphosphate + H2O + Oxidized flavodoxin <=> 2-C-Methyl-D-erythritol 2,4-cyclodiphosphate + Reduced flavodoxin (R10859, EC 1.17.7.3). Catalysed by (E)-4-hydroxy-3-methylbut-2-enyl-diphosphate synthase: YGS_C1P2569.
7. 1-Hydroxy-2-methyl-2-butenyl 4-diphosphate <=> Isopentenyl diphosphate. 1-Hydroxy-2-methyl-2-butenyl 4-diphosphate + 2 Reduced ferredoxin + 2 H+ <=> Isopentenyl diphosphate + 2 Oxidized ferredoxin + H2O (R05884, EC 1.17.7.4). Catalysed by 4-hydroxy-3-methylbut-2-en-1-yl diphosphate reductase: YGS_C1P1742.
8. Isopentenyl diphosphate <=> Dimethylallyl diphosphate. Reaction R01123. No gene is listed for this step.

## Reaction sequence 16 (genes listed for only part of it)
1. L-Aspartate <=> 4-Phospho-L-aspartate. Reaction R00480 (YGS_C1P0061), as in step 1 of reaction sequence 6.
2. 4-Phospho-L-aspartate <=> L-Aspartate 4-semialdehyde. Reaction R02291 (YGS_C1P1111), as in step 2 of reaction sequence 6.
3. L-Aspartate 4-semialdehyde <=> (2S,4S)-4-Hydroxy-2,3,4,5-tetrahydrodipicolinate. L-Aspartate 4-semialdehyde + Pyruvate <=> (2S,4S)-4-Hydroxy-2,3,4,5-tetrahydrodipicolinate + H2O (R10147, EC 4.3.3.7). Catalysed by 4-hydroxy-tetrahydrodipicolinate synthase: YGS_C1P2832.
4. (2S,4S)-4-Hydroxy-2,3,4,5-tetrahydrodipicolinate <=> 2,3,4,5-Tetrahydrodipicolinate. 2,3,4,5-Tetrahydrodipicolinate + NAD+ + H2O <=> (2S,4S)-4-Hydroxy-2,3,4,5-tetrahydrodipicolinate + NADH + H+ (R04198, EC 1.17.1.8). Catalysed by 4-hydroxy-tetrahydrodipicolinate reductase: YGS_C1P0966. Alternatively: 2,3,4,5-Tetrahydrodipicolinate + NADP+ + H2O <=> (2S,4S)-4-Hydroxy-2,3,4,5-tetrahydrodipicolinate + NADPH + H+ (R04199, EC 1.17.1.8). Catalysed by 4-hydroxy-tetrahydrodipicolinate reductase: YGS_C1P0966.
5. 2,3,4,5-Tetrahydrodipicolinate <=> LL-2,6-Diaminoheptanedioate. Reaction R07613. No gene is listed for this step.
6. LL-2,6-Diaminoheptanedioate <=> meso-2,6-Diaminoheptanedioate (R02735, EC 5.1.1.7). Catalysed by diaminopimelate epimerase: YGS_C1P0284.
7. meso-2,6-Diaminoheptanedioate <=> L-Lysine. meso-2,6-Diaminoheptanedioate <=> L-Lysine + CO2 (R00451, EC 4.1.1.20). Catalysed by diaminopimelate decarboxylase: YGS_C1P0477, YGS_C1P1977.

## Reaction sequence 17 (genes listed for only part of it)
1. Chorismate <=> 4-Hydroxybenzoate. Reaction R01302. No gene is listed for this step.
2. 4-Hydroxybenzoate + all-trans-Polyprenyl diphosphate <=> 4-Hydroxy-3-polyprenylbenzoate. all-trans-Polyprenyl diphosphate + 4-Hydroxybenzoate <=> 4-Hydroxy-3-polyprenylbenzoate + Diphosphate (R05000, EC 2.5.1.39). Catalysed by 4-hydroxybenzoate polyprenyltransferase: YGS_C1P2693.
3. 4-Hydroxy-3-polyprenylbenzoate <=> 2-Polyprenylphenol. Reaction R04985. No gene is listed for this step.
4. 2-Polyprenylphenol <=> 2-Polyprenyl-6-hydroxyphenol. Reaction R08768. No gene is listed for this step.
5. 2-Polyprenyl-6-hydroxyphenol <=> 2-Polyprenyl-6-methoxyphenol. 2-Polyprenyl-6-hydroxyphenol + S-Adenosyl-L-methionine <=> 2-Polyprenyl-6-methoxyphenol + S-Adenosyl-L-homocysteine (R08769, EC 2.1.1.222). Catalysed by 2-polyprenyl-6-hydroxyphenyl methylase / 3-demethylubiquinone-9 3-methyltransferase: YGS_C1P0060.
6. 2-Polyprenyl-6-methoxyphenol <=> 2-Methoxy-6-all-trans-polyprenyl-1,4-benzoquinol. 2-Polyprenyl-6-methoxyphenol + Oxygen <=> 2-Methoxy-6-all-trans-polyprenyl-1,4-benzoquinol + H2O (R12658, EC 1.14.13.-). Catalysed by 2-octaprenyl-6-methoxyphenol hydroxylase: YGS_C1P2244.
7. 2-Methoxy-6-all-trans-polyprenyl-1,4-benzoquinol <=> 5-Methoxy-2-methyl-3-(all-trans-polyprenyl)benzene-1,4-diol. S-Adenosyl-L-methionine + 2-Methoxy-6-all-trans-polyprenyl-1,4-benzoquinol <=> S-Adenosyl-L-homocysteine + 5-Methoxy-2-methyl-3-(all-trans-polyprenyl)benzene-1,4-diol (R09737, EC 2.1.1.201). Catalysed by demethylmenaquinone methyltransferase / 2-methoxy-6-polyprenyl-1,4-benzoquinol methylase: YGS_C1P3240.
8. 5-Methoxy-2-methyl-3-(all-trans-polyprenyl)benzene-1,4-diol <=> 3-Demethylubiquinol. 5-Methoxy-2-methyl-3-(all-trans-polyprenyl)benzene-1,4-diol + Reduced acceptor + Oxygen <=> 3-Demethylubiquinol + Acceptor + H2O (R12067, EC 1.14.99.60). Catalysed by 3-demethoxyubiquinol 3-hydroxylase: YGS_C1P2218.
9. 3-Demethylubiquinol <=> Ubiquinol. S-Adenosyl-L-methionine + 3-Demethylubiquinol <=> S-Adenosyl-L-homocysteine + Ubiquinol (R12657, EC 2.1.1.64). Catalysed by 2-polyprenyl-6-hydroxyphenyl methylase / 3-demethylubiquinone-9 3-methyltransferase: YGS_C1P0060.

## Reaction sequence 18 (genes listed for only part of it)
1. L-Glutamyl-tRNA(Glu) <=> (S)-4-Amino-5-oxopentanoate. Reaction R04109. No gene is listed for this step.

This pathway is Biosynthesis of secondary metabolites - Sphingobium sp. YG1.
KEGG pathway spyg01110
Class: Pathway map
